One subsystem of KBase model GCF_000015585.1, a genome-scale metabolic model of Halorhodospira halophila SL1: 17 reactions and 16 genes.
The model file names no subsystems; reactions are grouped by the subsystem or pathway that their identifiers have in BiGG, VMH, KEGG or MetaCyc, so a group may be only a fragment of its pathway.

1. L-Tyrosine:2-oxoglutarate aminotransferase, EC 2.6.1.1, 2.6.1.5, 2.6.1.57
   2-Oxoglutarate + L-Tyrosine <-> L-Glutamate + p-hydroxyphenylpyruvate  (cytosol)
   Genes: (HHAL_RS02760 and HHAL_RS09970) or HHAL_RS10665

2. chorismate pyruvate-lyase (4-hydroxybenzoate-forming), EC 4.1.3.40
   Chorismate -> Pyruvate + 4-Hydroxybenzoate  (cytosol)
   Genes: HHAL_RS04925

3. solanesyl-diphosphate:4-hydroxybenzoate nonaprenyltransferase, EC 2.5.1.39
   4-Hydroxybenzoate + Solanesyl diphosphate <-> PPi + H+ + Nonaprenyl-4-hydroxybenzoate  (cytosol)
   Genes: HHAL_RS04920

4. all-trans-octaprenyl-diphosphate:4-hydroxybenzoate 3-octaprenyltransferase, EC 2.5.1.-, 2.5.1.39
   4-Hydroxybenzoate + Farnesylfarnesylgeraniol -> PPi + H+ + 3-Octaprenyl-4-hydroxybenzoate  (cytosol)
   Genes: HHAL_RS04920

5. 3-octaprenyl-4-hydroxybenzoate carboxy-lyase, EC 4.1.1.-
   H+ + 3-Octaprenyl-4-hydroxybenzoate -> CO2 + 2-Octaprenylphenol  (cytosol)
   Genes: HHAL_RS11530 or HHAL_RS10145

6. rxn03394, EC 1.14.13.-
   NADPH + O2 + H+ + 2-Octaprenylphenol -> H2O + NADP + 2-Octaprenyl-6-hydroxyphenol  (cytosol)
   Genes: HHAL_RS06145

7. S-adenosyl-L-methionine:3-(all-trans-octaprenyl)benzene-1,2-diol 2-O-methyltransferase, EC 2.1.1.222
   S-Adenosyl-L-methionine + 2-Octaprenyl-6-hydroxyphenol <-> S-Adenosyl-homocysteine + H+ + 2-Octaprenyl-6-methoxyphenol  (cytosol)
   Genes: HHAL_RS02925

8. 3-demethylubiquinone-9 3-o-methyltransferase, EC 2.1.1.64
   S-Adenosyl-L-methionine + 2-Octaprenyl-3-methyl-5-hydroxy-6-methoxy-1,4-benzoquinone <-> S-Adenosyl-homocysteine + H+ + Ubiquinone-8  (cytosol)
   Genes: HHAL_RS02925

9. Chorismate hydroxymutase, EC 5.4.4.2, 5.4.99.6
   Chorismate <-> Isochorismate  (cytosol)
   Genes: HHAL_RS12575 or HHAL_RS12575

10. 2-succinyl-5-enolpyruvyl-6-hydroxy-3-cyclohexene-1-carboxylate synthase, EC 2.2.1.9
   2-Oxoglutarate + H+ + Isochorismate -> CO2 + 2-Succinyl-5-enolpyruvyl-6-hydroxy-3-cyclohexene-1-carboxylate  (cytosol)
   Genes: HHAL_RS05750

11. 2-succinyl-6-hydroxy-2,4-cyclohexadiene-1-carboxylate synthase, EC 4.2.99.20
   2-Succinyl-5-enolpyruvyl-6-hydroxy-3-cyclohexene-1-carboxylate -> Pyruvate + SHCHC  (cytosol)
   Genes: HHAL_RS05755

12. (1R,6R)-6-hydroxy-2-succinylcyclohexa-2,4-diene-1-carboxylate hydrolyase (2-succinylbenzoate-forming), EC 4.2.1.113
   SHCHC -> H2O + Succinylbenzoate  (cytosol)
   Genes: HHAL_RS12580

13. O-Succinylbenzoate:CoA ligase (AMP-forming), EC 6.2.1.26
   ATP + CoA + Succinylbenzoate -> PPi + AMP + H+ + Succinylbenzoyl-CoA  (cytosol)
   Genes: HHAL_RS05770

14. O-Succinylbenzoyl-CoA 1,4-dihydroxy-2-naphthoate-lyase, EC 4.1.3.36
   Succinylbenzoyl-CoA -> CoA + 1-4-Dihydroxy-2-naphthoate  (cytosol)
   Genes: HHAL_RS05760

15. 4-(2-carboxyphenyl)-4-oxobutanoyl-CoA dehydratase (cyclizing), EC 4.1.3.36
   H+ + Succinylbenzoyl-CoA -> H2O + 1,4-Dihydroxy-2-naphthoyl-CoA  (cytosol)
   Genes: HHAL_RS05760

16. rxn03397_c0, EC 2.1.1.201
   S-Adenosyl-L-methionine + 2-Octaprenyl-6-methoxy-1,4-benzoquinone -> S-Adenosyl-homocysteine + H+ + 2-Octaprenyl-3-methyl-6-methoxy-1,4-benzoquinone  (cytosol)

17. 2-Octaprenyl-3-methyl-6-methoxy-1,4-benzoquinone ,NADPH2:oxygen oxidoreductase, EC 1.14.13.-
   NADPH + O2 + H+ + 2-Octaprenyl-3-methyl-6-methoxy-1,4-benzoquinone -> H2O + NADP + 2-Octaprenyl-3-methyl-5-hydroxy-6-methoxy-1,4-benzoquinone  (cytosol)
   Genes: HHAL_RS11245

Genes: HHAL_RS05760, HHAL_RS02925, HHAL_RS04920, HHAL_RS05755, HHAL_RS02760, HHAL_RS09970, HHAL_RS10665, HHAL_RS04925, HHAL_RS11245, HHAL_RS11530, HHAL_RS10145, HHAL_RS05750, HHAL_RS06145, HHAL_RS05770, HHAL_RS12575, HHAL_RS12580

Subsystem: Ubiquinone and other terpenoid-quinone biosynthesis